One subsystem of Path2Models BMID000000141448, a genome-scale metabolic model of Staphylococcus aureus subsp. aureus MSHR1132: 21 reactions and 12 genes.
The model assigns no subsystems; reactions are grouped by the KEGG pathway of their KEGG reaction, so a group may be only a fragment of its pathway. Arrows are two-way because the pipeline did not curate directions.

- (6R)-5,10-methylenetetrahydrofolate + dUMP <-> dTMP + dihydrofolate(2-) in the intracellular. 5,10-Methylenetetrahydrofolate:dUMP C-methyltransferase (EC 2.1.1.45), encoded by SAMSHR1132_RS06655.
- H(+) + NADH(2-) + dihydrofolate(2-) <-> (6S)-5,6,7,8-tetrahydrofolate + NAD(+) in the intracellular. 5,6,7,8-tetrahydrofolate:NAD+ oxidoreductase (EC 1.5.1.3), encoded by SAMSHR1132_RS06650.
- H(+) + NADH(2-) + folate <-> dihydrofolate(2-) + NAD(+) in the intracellular. dihydrofolate:NAD+ oxidoreductase (EC 1.5.1.3), encoded by SAMSHR1132_RS06650.
- H(+) + dihydrofolate(2-) + NADPH <-> NADP(+) + (6S)-5,6,7,8-tetrahydrofolate in the intracellular. 5,6,7,8-tetrahydrofolate:NADP+ oxidoreductase (EC 1.5.1.3), encoded by SAMSHR1132_RS06650.
- H(+) + NADPH + folate <-> dihydrofolate(2-) + NADP(+) in the intracellular. dihydrofolate:NADP+ oxidoreductase (EC 1.5.1.3), encoded by SAMSHR1132_RS06650.
- (6R)-5,10-methylenetetrahydrofolate + NADP(+) <-> (6R)-5,10-methenyltetrahydrofolate + NADPH in the intracellular. 5,10-methylenetetrahydrofolate:NADP+ oxidoreductase (EC 1.5.1.5), encoded by folD.
- H2O + N(1)-(5-phospho-D-ribosyl)glycinamide(1-) + (6R)-5,10-methenyltetrahydrofolate <-> 2 H(+) + N(2)-formyl-N(1)-(5-phospho-D-ribosyl)glycinamide(2-) + (6S)-5,6,7,8-tetrahydrofolate in the intracellular. R04326 (EC 2.1.2.2), encoded by purN.
- H(+) + N(2)-formyl-N(1)-(5-phospho-D-ribosyl)glycinamide(2-) + (6S)-5,6,7,8-tetrahydrofolate <-> 10-formyltetrahydrofolate(2-) + N(1)-(5-phospho-D-ribosyl)glycinamide(1-) in the intracellular. 10-Formyltetrahydrofolate:5'-phosphoribosylglycinamide formyltransferase (EC 2.1.2.2), encoded by purN or purH or SAMSHR1132_RS08260.
- 10-formyltetrahydrofolate(2-) + 5-amino-1-(5-phospho-D-ribosyl)imidazole-4-carboxamide(2-) <-> 5-formamido-1-(5-phospho-D-ribosyl)imidazole-4-carboxamide(2-) + (6S)-5,6,7,8-tetrahydrofolate in the intracellular. 10-Formyltetrahydrofolate:5'-phosphoribosyl-5-amino-4-imidazolecarboxamide formyltransferase (EC 2.1.2.3), encoded by purH or purN or SAMSHR1132_RS08260.
- (6R)-5,10-methylenetetrahydrofolate + H2O + glycine <-> L-serine + (6S)-5,6,7,8-tetrahydrofolate in the intracellular. 5,10-Methylenetetrahydrofolate:glycine hydroxymethyltransferase (EC 2.1.2.1), encoded by glyA or gcvT.
- NH4(+) + dihydrolipoylprotein + (6R)-5,10-methylenetetrahydrofolate <-> (6S)-5,6,7,8-tetrahydrofolate + S(8)-aminomethyldihydrolipoylprotein in the intracellular. S-aminomethyldihydrolipoylprotein:(6S)-tetrahydrofolate aminomethyltransferase (ammonia-forming) (EC 2.1.2.10), encoded by gcvT or glyA.
- (6S)-5,6,7,8-tetrahydrofolate + N-formylmethionyl-tRNA(fMet) <-> 10-formyltetrahydrofolate(2-) + Met-tRNA(Met) in the intracellular. 10-Formyltetrahydrofolate:L-methionyl-tRNA N-formyltransferase (EC 2.1.2.9), encoded by fmt.
- H2O + (6R)-5,10-methenyltetrahydrofolate <-> H(+) + 10-formyltetrahydrofolate(2-) in the intracellular. 5,10-Methenyltetrahydrofolate 5-hydrolase (decyclizing) (EC 3.5.4.9, 6.3.4.3), encoded by folD.
- ATP + formate + (6S)-5,6,7,8-tetrahydrofolate <-> 10-formyltetrahydrofolate(2-) + ADP + phosphate in the intracellular. Formate:tetrahydrofolate ligase (ADP-forming) (EC 3.5.4.9, 6.3.4.3), encoded by SAMSHR1132_RS08260 or purN or purH.
- 2 H(+) + 2 NADH(2-) + folate <-> (6S)-5,6,7,8-tetrahydrofolate + 2 NAD(+) in the intracellular. 5,6,7,8-tetrahydrofolate:NAD+ oxidoreductase (EC 1.5.1.3), encoded by SAMSHR1132_RS06650.
- (6R)-5,10-methylenetetrahydrofolate + NAD(+) <-> NADH(2-) + (6R)-5,10-methenyltetrahydrofolate in the intracellular. 5,10-methylenetetrahydrofolate:NAD+ oxidoreductase (EC 1.5.1.15, 1.5.1.5), encoded by folD.
- H2O + (6R)-5,10-methenyltetrahydrofolate <-> H(+) + 5-Formyltetrahydrofolate in the intracellular. S-Aminomethyldihydrolipoylprotein:(6S)-tetrahydrofolate aminomethyltransferase (ammonia-forming) (EC 2.1.2.10), encoded by gcvT.
- 2 H(+) + 2 NADPH + folate <-> 2 NADP(+) + (6S)-5,6,7,8-tetrahydrofolate in the intracellular. 5,6,7,8-tetrahydrofolate:NADP+ oxidoreductase (EC 1.5.1.3), encoded by SAMSHR1132_RS06650.
- L-glutamate + 5-formimidoyltetrahydrofolate(2-) <-> N-formimidoyl-L-glutamate(1-) + (6S)-5,6,7,8-tetrahydrofolate in the intracellular. 5-Formiminotetrahydrofolate:L-glutamate N-formiminotransferase (EC 2.1.2.5, 4.3.1.4), encoded by hutG.
- L-methionine zwitterion + (6S)-5,6,7,8-tetrahydrofolate <-> homocysteine zwitterion + 5-methyltetrahydrofolate(2-) in the intracellular. 5-Methyltetrahydrofolate:L-homocysteine S-methyltransferase (EC 2.1.1.13, 2.1.1.14), encoded by metE or SAMSHR1132_RS01700.
- D-alanine zwitterion + (6R)-5,10-methylenetetrahydrofolate + H2O <-> 2-methylserine zwitterion + (6S)-5,6,7,8-tetrahydrofolate in the intracellular. 5,10-Methylenetetrahydrofolate:D-alanine 2-hydroxymethyltransferase (EC 2.1.2.7), encoded by gcvT or glyA.

Subsystem: One carbon pool by folate